One subsystem of AGORA2 Escherichia coli 96 0107, a genome-scale metabolic model of Escherichia coli 96 0107, version 2.01: 1140 reactions (part 2 of 5).

213. Glucuronate transport in via proton symport N-(4-Hydroxyphenyl)Propanamide Glucuronide (AM5 Glucuronide), periplasmatic
   N-(4-Hydroxyphenyl)Propanamide Glucuronide (AM5 Glucuronide) [periplasm] + proton [periplasm] → N-(4-Hydroxyphenyl)Propanamide Glucuronide (AM5 Glucuronide) [cytosol] + proton [cytosol]

214. beta-glucuronidase reaction product export N-(4-Hydroxyphenyl)Propanamide (AM5), periplasmatic
   N-(4-Hydroxyphenyl)Propanamide (AM5) [cytosol] → N-(4-Hydroxyphenyl)Propanamide (AM5) [periplasm]

215. N-(4-Hydroxyphenyl)Propanamide (AM5) diffusion extracellular to periplasm
   N-(4-Hydroxyphenyl)Propanamide (AM5) [extracellular space] ⇌ N-(4-Hydroxyphenyl)Propanamide (AM5) [periplasm]

216. Desmethylnoralfentanil Glucuronide (AM6 Glucuronide) diffusion extracellular to periplasm
   Desmethylnoralfentanil Glucuronide (AM6 Glucuronide) [extracellular space] ⇌ Desmethylnoralfentanil Glucuronide (AM6 Glucuronide) [periplasm]

217. Glucuronate transport in via proton symport Desmethylnoralfentanil Glucuronide (AM6 Glucuronide), periplasmatic
   Desmethylnoralfentanil Glucuronide (AM6 Glucuronide) [periplasm] + proton [periplasm] → Desmethylnoralfentanil Glucuronide (AM6 Glucuronide) [cytosol] + proton [cytosol]

218. beta-glucuronidase reaction product export Desmethylnoralfentanil (AM6), periplasmatic
   Desmethylnoralfentanil (AM6) [cytosol] → Desmethylnoralfentanil (AM6) [periplasm]

219. Desmethylnoralfentanil (AM6) diffusion extracellular to periplasm
   Desmethylnoralfentanil (AM6) [extracellular space] ⇌ Desmethylnoralfentanil (AM6) [periplasm]

220. Carboxylamiodarone Glucuronide (M19) diffusion extracellular to periplasm
   Carboxylamiodarone Glucuronide (M19) [extracellular space] ⇌ Carboxylamiodarone Glucuronide (M19) [periplasm]

221. Glucuronate transport in via proton symport Carboxylamiodarone Glucuronide (M19), periplasmatic
   Carboxylamiodarone Glucuronide (M19) [periplasm] + proton [periplasm] → Carboxylamiodarone Glucuronide (M19) [cytosol] + proton [cytosol]

222. beta-glucuronidase reaction product export Carboxylamiodarone (M12), periplasmatic
   Carboxylamiodarone (M12) [cytosol] → Carboxylamiodarone (M12) [periplasm]

223. Carboxylamiodarone (M12) diffusion extracellular to periplasm
   Carboxylamiodarone (M12) [extracellular space] ⇌ Carboxylamiodarone (M12) [periplasm]

224. Amiodarone Glucuronide (M16) diffusion extracellular to periplasm
   Amiodarone Glucuronide (M16) [extracellular space] ⇌ Amiodarone Glucuronide (M16) [periplasm]

225. Glucuronate transport in via proton symport Amiodarone Glucuronide (M16), periplasmatic
   Amiodarone Glucuronide (M16) [periplasm] + proton [periplasm] → Amiodarone Glucuronide (M16) [cytosol] + proton [cytosol]

226. beta-glucuronidase reaction product export Amiodarone, periplasmatic
   Amiodarone [cytosol] → Amiodarone [periplasm]

227. Amiodarone diffusion extracellular to periplasm
   Amiodarone [extracellular space] ⇌ Amiodarone [periplasm]

228. Amantadine M6 Glucuronide diffusion extracellular to periplasm
   Amantadine M6 Glucuronide [extracellular space] ⇌ Amantadine M6 Glucuronide [periplasm]

229. Glucuronate transport in via proton symport Amantadine M6 Glucuronide, periplasmatic
   Amantadine M6 Glucuronide [periplasm] + proton [periplasm] → Amantadine M6 Glucuronide [cytosol] + proton [cytosol]

230. beta-glucuronidase reaction product export Oxidation Product Of M3 M6, periplasmatic
   Oxidation Product Of M3 M6 [cytosol] → Oxidation Product Of M3 M6 [periplasm]

231. Oxidation Product Of M3 M6 diffusion extracellular to periplasm
   Oxidation Product Of M3 M6 [extracellular space] ⇌ Oxidation Product Of M3 M6 [periplasm]

232. 4-Aminobenzoylglycine Glucuronide diffusion extracellular to periplasm
   4-Aminobenzoylglycine Glucuronide [extracellular space] ⇌ 4-Aminobenzoylglycine Glucuronide [periplasm]

233. Glucuronate transport in via proton symport 4-Aminobenzoylglycine Glucuronide, periplasmatic
   4-Aminobenzoylglycine Glucuronide [periplasm] + proton [periplasm] → 4-Aminobenzoylglycine Glucuronide [cytosol] + proton [cytosol]

234. beta-glucuronidase reaction product export 4-Aminobenzoylglycine, periplasmatic
   4-Aminobenzoylglycine [cytosol] → 4-Aminobenzoylglycine [periplasm]

235. 4-Aminobenzoylglycine diffusion extracellular to periplasm
   4-Aminobenzoylglycine [extracellular space] ⇌ 4-Aminobenzoylglycine [periplasm]

236. 7-Amino Nitrozepam diffusion extracellular to periplasm
   7-Amino Nitrozepam [extracellular space] ⇌ 7-Amino Nitrozepam [periplasm]

237. L-arabinose diffusion extracellular to periplasm
   L-arabinose [extracellular space] ⇌ L-arabinose [periplasm]

238. L-arabinose transport via ABC system, periplasmatic, EC 3.6.3.17
   L-arabinose [periplasm] + ATP [cytosol] + Water [cytosol] → ADP [cytosol] + L-arabinose [cytosol] + proton [cytosol] + hydrogenphosphate [cytosol]

239. L-arabinose transport via proton symport, periplasmatic
   L-arabinose [periplasm] + proton [periplasm] ⇌ L-arabinose [cytosol] + proton [cytosol]

240. Arbutin diffusion extracellular to periplasm
   Arbutin [extracellular space] ⇌ Arbutin [periplasm]

241. arbutin transport via PEP:Pyr PTS, periplasmatic
   Arbutin [periplasm] + Phosphoenolpyruvate [cytosol] → Arbutin 6-phosphate [cytosol] + Pyruvate [cytosol]

242. L-arginine diffusion extracellular to periplasm
   L-arginine [extracellular space] ⇌ L-arginine [periplasm]

243. Y+Lat2 Utilized Transport, periplasmatic
   L-arginine [periplasm] + Ornithine [cytosol] ⇌ L-arginine [cytosol] + Ornithine [periplasm]

244. ornithine transport via ABC system, periplasmatic, EC 3.6.3.21
   ATP [cytosol] + Water [cytosol] + Ornithine [periplasm] → ADP [cytosol] + proton [cytosol] + Ornithine [cytosol] + hydrogenphosphate [cytosol]

245. putrescine/ornithine antiporter, periplasmatic
   Ornithine [cytosol] + Putrescine [periplasm] ⇌ Ornithine [periplasm] + Putrescine [cytosol]

246. Ornithine diffusion extracellular to periplasm
   Ornithine [extracellular space] ⇌ Ornithine [periplasm]

247. putrescine excretion (cytosol to extracellular), periplasmatic
   Putrescine [cytosol] → Putrescine [periplasm]

248. Putrescine-ABC transport, periplasmatic, EC 3.6.3.31
   ATP [cytosol] + Water [cytosol] + Putrescine [periplasm] → ADP [cytosol] + proton [cytosol] + hydrogenphosphate [cytosol] + Putrescine [cytosol]

249. putrescine transport in via proton symport, periplasmatic
   proton [periplasm] + Putrescine [periplasm] → proton [cytosol] + Putrescine [cytosol]

250. Putrescine diffusion extracellular to periplasm
   Putrescine [extracellular space] ⇌ Putrescine [periplasm]

251. L-asparagine diffusion extracellular to periplasm
   L-asparagine [extracellular space] ⇌ L-asparagine [periplasm]

252. L-asparagine reversible transport via proton symport, periplasmatic
   L-asparagine [periplasm] + proton [periplasm] ⇌ L-asparagine [cytosol] + proton [cytosol]

253. arsenite diffusion extracellular to periplasm
   arsenite [extracellular space] ⇌ arsenite [periplasm]

254. arsenite transport via diffusion, periplasmatic
   arsenite [periplasm] ⇌ arsenite [cytosol]

255. arsenate diffusion extracellular to periplasm
   arsenate [extracellular space] ⇌ arsenate [periplasm]

256. Arsenate transport via permease, periplasmatic
   arsenate [periplasm] ⇌ arsenate [cytosol]

257. L-aspartate diffusion extracellular to periplasm
   L-aspartate [extracellular space] ⇌ L-aspartate [periplasm]

258. L-aspartate transport via ABC system, periplasmatic, EC 3.6.3.21
   L-aspartate [periplasm] + ATP [cytosol] + Water [cytosol] → ADP [cytosol] + L-aspartate [cytosol] + proton [cytosol] + hydrogenphosphate [cytosol]

259. Aspartate transport via proton symport (2 H) irreversible, periplasmatic
   L-aspartate [periplasm] + 2 proton [periplasm] → L-aspartate [cytosol] + 2 proton [cytosol]

260. L-asparate transport via proton symport (3 H), periplasmatic
   L-aspartate [periplasm] + 3 proton [periplasm] → L-aspartate [cytosol] + 3 proton [cytosol]

261. beta-glucuronidase reaction product export atorvastatin-acid, periplasmatic
   atorvastatin-acid [cytosol] → atorvastatin-acid [periplasm]

262. atorvastatin-acid diffusion extracellular to periplasm
   atorvastatin-acid [extracellular space] ⇌ atorvastatin-acid [periplasm]

263. atorvastatin-acyl-glucuronide / G2 diffusion extracellular to periplasm
   atorvastatin-acyl-glucuronide / G2 [extracellular space] ⇌ atorvastatin-acyl-glucuronide / G2 [periplasm]

264. Glucuronate transport in via proton symport atorvastatin-acyl-glucuronide / G2, periplasmatic
   atorvastatin-acyl-glucuronide / G2 [periplasm] + proton [periplasm] → atorvastatin-acyl-glucuronide / G2 [cytosol] + proton [cytosol]

265. atorvastatin-ether-glucuronide -G1 diffusion extracellular to periplasm
   atorvastatin-ether-glucuronide -G1 [extracellular space] ⇌ atorvastatin-ether-glucuronide -G1 [periplasm]

266. Glucuronate transport in via proton symport atorvastatin-ether-glucuronide -G1, periplasmatic
   atorvastatin-ether-glucuronide -G1 [periplasm] + proton [periplasm] → atorvastatin-ether-glucuronide -G1 [cytosol] + proton [cytosol]

267. atorvastatin-lactone-ether-glucuronide / G3 diffusion extracellular to periplasm
   atorvastatin-lactone-ether-glucuronide / G3 [extracellular space] ⇌ atorvastatin-lactone-ether-glucuronide / G3 [periplasm]

268. Glucuronate transport in via proton symport atorvastatin-lactone-ether-glucuronide / G3, periplasmatic
   atorvastatin-lactone-ether-glucuronide / G3 [periplasm] + proton [periplasm] → atorvastatin-lactone-ether-glucuronide / G3 [cytosol] + proton [cytosol]

269. beta-glucuronidase reaction product export atorvastatin-lactone, periplasmatic
   atorvastatin-lactone [cytosol] → atorvastatin-lactone [periplasm]

270. atorvastatin-lactone diffusion extracellular to periplasm
   atorvastatin-lactone [extracellular space] ⇌ atorvastatin-lactone [periplasm]

271. Bis-(P-Hydroxy-Phenyl)-Pyridyl-2-Methane Glucuronide diffusion extracellular to periplasm
   Bis-(P-Hydroxy-Phenyl)-Pyridyl-2-Methane Glucuronide [extracellular space] ⇌ Bis-(P-Hydroxy-Phenyl)-Pyridyl-2-Methane Glucuronide [periplasm]

272. Glucuronate transport in via proton symport Bis-(P-Hydroxy-Phenyl)-Pyridyl-2-Methane Glucuronide, periplasmatic
   Bis-(P-Hydroxy-Phenyl)-Pyridyl-2-Methane Glucuronide [periplasm] + proton [periplasm] → Bis-(P-Hydroxy-Phenyl)-Pyridyl-2-Methane Glucuronide [cytosol] + proton [cytosol]

273. beta-glucuronidase reaction product export (Bis-(P-Hydroxyphenyl)-Pyridyl-2-Methane, periplasmatic
   (Bis-(P-Hydroxyphenyl)-Pyridyl-2-Methane [cytosol] → (Bis-(P-Hydroxyphenyl)-Pyridyl-2-Methane [periplasm]

274. (Bis-(P-Hydroxyphenyl)-Pyridyl-2-Methane diffusion extracellular to periplasm
   (Bis-(P-Hydroxyphenyl)-Pyridyl-2-Methane [extracellular space] ⇌ (Bis-(P-Hydroxyphenyl)-Pyridyl-2-Methane [periplasm]

275. beta-glucuronidase reaction product export BILR 355, periplasmatic
   BILR 355 [cytosol] → BILR 355 [periplasm]

276. BILR 355 diffusion extracellular to periplasm
   BILR 355 [extracellular space] ⇌ BILR 355 [periplasm]

277. BILR M10 diffusion extracellular to periplasm
   BILR M10 [extracellular space] ⇌ BILR M10 [periplasm]

278. Glucuronate transport in via proton symport BILR M10, periplasmatic
   BILR M10 [periplasm] + proton [periplasm] → BILR M10 [cytosol] + proton [cytosol]

279. BILR M12 diffusion extracellular to periplasm
   BILR M12 [extracellular space] ⇌ BILR M12 [periplasm]

280. Glucuronate transport in via proton symport BILR M12, periplasmatic
   BILR M12 [periplasm] + proton [periplasm] → BILR M12 [cytosol] + proton [cytosol]

281. beta-glucuronidase reaction product export BILR M14, periplasmatic
   BILR M14 [cytosol] → BILR M14 [periplasm]

282. BILR M14 diffusion extracellular to periplasm
   BILR M14 [extracellular space] ⇌ BILR M14 [periplasm]

283. BILR M15 diffusion extracellular to periplasm
   BILR M15 [extracellular space] ⇌ BILR M15 [periplasm]

284. Glucuronate transport in via proton symport BILR M15, periplasmatic
   BILR M15 [periplasm] + proton [periplasm] → BILR M15 [cytosol] + proton [cytosol]

285. BILR M16 diffusion extracellular to periplasm
   BILR M16 [extracellular space] ⇌ BILR M16 [periplasm]

286. Glucuronate transport in via proton symport BILR M16, periplasmatic
   BILR M16 [periplasm] + proton [periplasm] → BILR M16 [cytosol] + proton [cytosol]

287. beta-glucuronidase reaction product export BILR M7, periplasmatic
   BILR M7 [cytosol] → BILR M7 [periplasm]

288. BILR M7 diffusion extracellular to periplasm
   BILR M7 [extracellular space] ⇌ BILR M7 [periplasm]

289. Bosentan Glucuronide diffusion extracellular to periplasm
   Bosentan Glucuronide [extracellular space] ⇌ Bosentan Glucuronide [periplasm]

290. Glucuronate transport in via proton symport Bosentan Glucuronide, periplasmatic
   Bosentan Glucuronide [periplasm] + proton [periplasm] → Bosentan Glucuronide [cytosol] + proton [cytosol]

291. beta-glucuronidase reaction product export Bosentan, periplasmatic
   Bosentan [cytosol] → Bosentan [periplasm]

292. Bosentan diffusion extracellular to periplasm
   Bosentan [extracellular space] ⇌ Bosentan [periplasm]

293. Biotin diffusion extracellular to periplasm
   Biotin [extracellular space] ⇌ Biotin [periplasm]

294. Biotin uptake via permease (reversible), periplasmatic
   Biotin [periplasm] ⇌ Biotin [cytosol]

295. butanesulfonate diffusion extracellular to periplasm
   butanesulfonate [extracellular space] ⇌ butanesulfonate [periplasm]

296. butanesulfonate transport via ABC system, periplasmatic
   ATP [cytosol] + butanesulfonate [periplasm] + Water [cytosol] → ADP [cytosol] + butanesulfonate [cytosol] + proton [cytosol] + hydrogenphosphate [cytosol]

297. Benzamide transport via proton symport, periplasm
   Benzamide [periplasm] + proton [periplasm] ⇌ Benzamide [cytosol] + proton [cytosol]

298. Benzoic Acid Glucuronide diffusion extracellular to periplasm
   Benzoic Acid Glucuronide [extracellular space] ⇌ Benzoic Acid Glucuronide [periplasm]

299. Glucuronate transport in via proton symport Benzoic Acid Glucuronide, periplasmatic
   Benzoic Acid Glucuronide [periplasm] + proton [periplasm] → Benzoic Acid Glucuronide [cytosol] + proton [cytosol]

300. beta-glucuronidase reaction product export Benzoate, periplasmatic
   benzoate [cytosol] → benzoate [periplasm]

301. benzoate diffusion extracellular to periplasm
   benzoate [extracellular space] ⇌ benzoate [periplasm]

302. chenodeoxycholate diffusion extracellular to periplasm
   chenodeoxycholate [extracellular space] ⇌ chenodeoxycholate [periplasm]

303. Bile acid transport, chenodeoxycholate, periplasmatic
   chenodeoxycholate [periplasm] + proton [periplasm] ⇌ chenodeoxycholate [cytosol] + proton [cytosol]

304. calcium(2+) diffusion extracellular to periplasm, EC 3.6.3.8
   calcium(2+) [extracellular space] ⇌ calcium(2+) [periplasm]

305. Calcium transport via proton antiport, irreversible, periplasmatic
   calcium(2+) [periplasm] + proton [cytosol] → calcium(2+) [cytosol] + proton [periplasm]

306. S-carboxy ibuprofen glucuronide diffusion extracellular to periplasm
   S-carboxy ibuprofen glucuronide [extracellular space] ⇌ S-carboxy ibuprofen glucuronide [periplasm]

307. Glucuronate transport in via proton symport (in),S-carboxy ibuprofen glucuronide, periplasmatic
   S-carboxy ibuprofen glucuronide [periplasm] + proton [periplasm] → S-carboxy ibuprofen glucuronide [cytosol] + proton [cytosol]

308. beta-glucuronidase reaction product export,S-carboxy ibuprofen, periplasmatic
   S-carboxy ibuprofen [cytosol] → S-carboxy ibuprofen [periplasm]

309. S-carboxy ibuprofen diffusion extracellular to periplasm
   S-carboxy ibuprofen [extracellular space] ⇌ S-carboxy ibuprofen [periplasm]

310. Cob(I)alamin diffusion extracellular to periplasm
   Cob(I)alamin [extracellular space] ⇌ Cob(I)alamin [periplasm]

311. Cob(1)alamin transport via ABC system, periplasmatic, EC 3.6.3.33
   ATP [cytosol] + Cob(I)alamin [periplasm] + Water [cytosol] → ADP [cytosol] + Cob(I)alamin [cytosol] + proton [cytosol] + hydrogenphosphate [cytosol]

312. Cobalamin secretion, periplasmatic
   Cob(I)alamin [cytosol] → Cob(I)alamin [periplasm]

313. Cob(II)alamin diffusion extracellular to periplasm
   Cob(II)alamin [extracellular space] ⇌ Cob(II)alamin [periplasm]

314. Cob(II)alamin transport via ABC system, periplasmatic
   ATP [cytosol] + Cob(II)alamin [periplasm] + Water [cytosol] → ADP [cytosol] + Cob(II)alamin [cytosol] + proton [cytosol] + hydrogenphosphate [cytosol]

315. Carbamazepine Glucuronide diffusion extracellular to periplasm
   Carbamazepine Glucuronide [extracellular space] ⇌ Carbamazepine Glucuronide [periplasm]

316. Glucuronate transport in via proton symport Carbamazepine Glucuronide, periplasmatic
   Carbamazepine Glucuronide [periplasm] + proton [periplasm] → Carbamazepine Glucuronide [cytosol] + proton [cytosol]

317. beta-glucuronidase reaction product export Carbamazepine, periplasmatic
   Carbamazepine [cytosol] → Carbamazepine [periplasm]

318. Carbamazepine diffusion extracellular to periplasm
   Carbamazepine [extracellular space] ⇌ Carbamazepine [periplasm]

319. cadmium transport out via ABC system, periplasmatic
   ATP [cytosol] + Cadmium [cytosol] + Water [cytosol] → ADP [cytosol] + Cadmium [periplasm] + proton [cytosol] + hydrogenphosphate [cytosol]

320. Cadmium diffusion extracellular to periplasm
   Cadmium [extracellular space] ⇌ Cadmium [periplasm]

321. CD6168 Glucuronide diffusion extracellular to periplasm
   CD6168 Glucuronide [extracellular space] ⇌ CD6168 Glucuronide [periplasm]

322. Glucuronate transport in via proton symport CD6168 Glucuronide, periplasmatic
   CD6168 Glucuronide [periplasm] + proton [periplasm] → CD6168 Glucuronide [cytosol] + proton [cytosol]

323. beta-glucuronidase reaction product export CD6168, periplasmatic
   CD6168 [cytosol] → CD6168 [periplasm]

324. CD6168 diffusion extracellular to periplasm
   CD6168 [extracellular space] ⇌ CD6168 [periplasm]

325. L-cysteinylglycine diffusion extracellular to periplasm
   L-cysteinylglycine [extracellular space] ⇌ L-cysteinylglycine [periplasm]

326. L-cysteinylglycine transport via ABC system, periplasmatic
   ATP [cytosol] + L-cysteinylglycine [periplasm] + Water [cytosol] → ADP [cytosol] + L-cysteinylglycine [cytosol] + proton [cytosol] + hydrogenphosphate [cytosol]

327. Chloramphenicol 3-Glucuronide diffusion extracellular to periplasm
   Chloramphenicol 3-Glucuronide [extracellular space] ⇌ Chloramphenicol 3-Glucuronide [periplasm]

328. Glucuronate transport in via proton symport Chloramphenicol 3-Glucuronide, periplasmatic
   Chloramphenicol 3-Glucuronide [periplasm] + proton [periplasm] → Chloramphenicol 3-Glucuronide [cytosol] + proton [cytosol]

329. beta-glucuronidase reaction product export Chloramphenicol, periplasmatic
   Chloramphenicol [cytosol] → Chloramphenicol [periplasm]

330. Chloramphenicol diffusion extracellular to periplasm
   Chloramphenicol [extracellular space] ⇌ Chloramphenicol [periplasm]

331. Cholate diffusion extracellular to periplasm
   Cholate [extracellular space] ⇌ Cholate [periplasm]

332. Bile acid transport, cholate, periplasmatic
   Cholate [periplasm] + proton [periplasm] ⇌ Cholate [cytosol] + proton [cytosol]

333. Choline diffusion extracellular to periplasm
   Choline [extracellular space] ⇌ Choline [periplasm]

334. choline transport via proton symport, reversible, periplasmatic
   Choline [periplasm] + proton [periplasm] ⇌ Choline [cytosol] + proton [cytosol]

335. Citrate diffusion extracellular to periplasm
   Citrate [extracellular space] ⇌ Citrate [periplasm]

336. Citrate transport via succinate antiport, periplasmatic
   Citrate [periplasm] + Succinate [cytosol] ⇌ Citrate [cytosol] + Succinate [periplasm]

337. succinate transport via proton symport (2 H), periplasmatic
   2 proton [periplasm] + Succinate [periplasm] → 2 proton [cytosol] + Succinate [cytosol]

338. Succinate transport via diffusion, periplasmatic
   Succinate [cytosol] ⇌ Succinate [periplasm]

339. Succintate transport via proton symport (3 H), periplasmatic
   3 proton [periplasm] + Succinate [periplasm] → 3 proton [cytosol] + Succinate [cytosol]

340. Succinate diffusion extracellular to periplasm
   Succinate [extracellular space] ⇌ Succinate [periplasm]

341. Carboxycelecoxib Glucuronide diffusion extracellular to periplasm
   Carboxycelecoxib Glucuronide [extracellular space] ⇌ Carboxycelecoxib Glucuronide [periplasm]

342. Glucuronate transport in via proton symport Carboxycelecoxib Glucuronide, periplasmatic
   Carboxycelecoxib Glucuronide [periplasm] + proton [periplasm] → Carboxycelecoxib Glucuronide [cytosol] + proton [cytosol]

343. beta-glucuronidase reaction product export Carboxycelecoxib, periplasmatic
   Carboxycelecoxib [cytosol] → Carboxycelecoxib [periplasm]

344. Carboxycelecoxib diffusion extracellular to periplasm
   Carboxycelecoxib [extracellular space] ⇌ Carboxycelecoxib [periplasm]

345. Celecoxib Glucuronide diffusion extracellular to periplasm
   Celecoxib Glucuronide [extracellular space] ⇌ Celecoxib Glucuronide [periplasm]

346. Glucuronate transport in via proton symport Celecoxib Glucuronide, periplasmatic
   Celecoxib Glucuronide [periplasm] + proton [periplasm] → Celecoxib Glucuronide [cytosol] + proton [cytosol]

347. beta-glucuronidase reaction product export Celecoxib, periplasmatic
   Celecoxib [cytosol] → Celecoxib [periplasm]

348. Celecoxib diffusion extracellular to periplasm
   Celecoxib [extracellular space] ⇌ Celecoxib [periplasm]

349. beta-glucuronidase reaction product export Clopidogrel Carboxylic Acid, periplasmatic
   Clopidogrel Carboxylic Acid [cytosol] → Clopidogrel Carboxylic Acid [periplasm]

350. Clopidogrel Carboxylic Acid diffusion extracellular to periplasm
   Clopidogrel Carboxylic Acid [extracellular space] ⇌ Clopidogrel Carboxylic Acid [periplasm]

351. Clopidogrel Acyl-Beta-D-Glucuronide diffusion extracellular to periplasm
   Clopidogrel Acyl-Beta-D-Glucuronide [extracellular space] ⇌ Clopidogrel Acyl-Beta-D-Glucuronide [periplasm]

352. Glucuronate transport in via proton symport Clopidogrel Acyl-Beta-D-Glucuronide, periplasmatic
   Clopidogrel Acyl-Beta-D-Glucuronide [periplasm] + proton [periplasm] → Clopidogrel Acyl-Beta-D-Glucuronide [cytosol] + proton [cytosol]

353. Chloride diffusion extracellular to periplasm
   Chloride [extracellular space] ⇌ Chloride [periplasm]

354. Major Facilitator(MFS) TCDB:2.A.1.14.6, periplasmatic
   Chloride [periplasm] ⇌ Chloride [cytosol]

355. carbon dioxide diffusion extracellular to periplasm
   Carbon dioxide [extracellular space] ⇌ Carbon dioxide [periplasm]

356. CO2 Transporter via Diffusion, periplasmatic
   Carbon dioxide [periplasm] ⇌ Carbon dioxide [cytosol]

357. Co2+ diffusion extracellular to periplasm
   Co2+ [extracellular space] ⇌ Co2+ [periplasm]

358. cobalt transport in/out via permease (no H+), periplasmatic
   Co2+ [cytosol] ⇌ Co2+ [periplasm]

359. L-Carnitine diffusion extracellular to periplasm
   L-Carnitine [extracellular space] ⇌ L-Carnitine [periplasm]

360. Carnitine/butyrobetaine antiporter, periplasmatic
   L-Carnitine [periplasm] + gamma-butyrobetaine [cytosol] ⇌ L-Carnitine [cytosol] + gamma-butyrobetaine [periplasm]

361. gamma-butyrobetaine diffusion extracellular to periplasm
   gamma-butyrobetaine [extracellular space] ⇌ gamma-butyrobetaine [periplasm]

362. beta-glucuronidase reaction product export cerivastatin-M1, periplasmatic
   cerivastatin-M1 [cytosol] → cerivastatin-M1 [periplasm]

363. cerivastatin-M1 diffusion extracellular to periplasm
   cerivastatin-M1 [extracellular space] ⇌ cerivastatin-M1 [periplasm]

364. beta-glucuronidase reaction product export cerivastatin-M23, periplasmatic
   cerivastatin-M23 [cytosol] → cerivastatin-M23 [periplasm]

365. cerivastatin-M23 diffusion extracellular to periplasm
   cerivastatin-M23 [extracellular space] ⇌ cerivastatin-M23 [periplasm]

366. cytosine diffusion extracellular to periplasm
   cytosine [extracellular space] ⇌ cytosine [periplasm]

367. cytosine transport in via proton symport, periplasmatic
   cytosine [periplasm] + proton [periplasm] → cytosine [cytosol] + proton [cytosol]

368. crotonobetaine diffusion extracellular to periplasm
   crotonobetaine [extracellular space] ⇌ crotonobetaine [periplasm]

369. Crotonobetaine transport, periplasmatic
   crotonobetaine [cytosol] → crotonobetaine [periplasm]

370. Cu2+ diffusion extracellular to periplasm
   Cu2+ [extracellular space] ⇌ Cu2+ [periplasm]

371. Copper transport via ABC system, periplasmatic
   ATP [cytosol] + Cu2+ [periplasm] + Water [cytosol] → ADP [cytosol] + Cu2+ [cytosol] + proton [cytosol] + hydrogenphosphate [cytosol]

372. Copper export via ATPase, periplasmatic
   ATP [cytosol] + Cu2+ [cytosol] + Water [cytosol] → ADP [cytosol] + Cu2+ [periplasm] + proton [cytosol] + hydrogenphosphate [cytosol]

373. cerivastatin-M1-glucuronide diffusion extracellular to periplasm
   cerivastatin-M1-glucuronide [extracellular space] ⇌ cerivastatin-M1-glucuronide [periplasm]

374. Glucuronate transport in via proton symport cerivastatin-M1-glucuronide, periplasmatic
   cerivastatin-M1-glucuronide [periplasm] + proton [periplasm] → cerivastatin-M1-glucuronide [cytosol] + proton [cytosol]

375. cerivastatin-M23-glucuronide diffusion extracellular to periplasm
   cerivastatin-M23-glucuronide [extracellular space] ⇌ cerivastatin-M23-glucuronide [periplasm]

376. Glucuronate transport in via proton symport cerivastatin-M23-glucuronide, periplasmatic
   cerivastatin-M23-glucuronide [periplasm] + proton [periplasm] → cerivastatin-M23-glucuronide [cytosol] + proton [cytosol]

377. Cyanate diffusion extracellular to periplasm
   Cyanate [extracellular space] ⇌ Cyanate [periplasm]

378. Cyanate transport via proton symport, periplasmatic
   Cyanate [periplasm] + proton [periplasm] → Cyanate [cytosol] + proton [cytosol]

379. Cytidine diffusion extracellular to periplasm
   Cytidine [extracellular space] ⇌ Cytidine [periplasm]

380. cytidine transport in via proton symport, periplasmatic
   Cytidine [periplasm] + proton [periplasm] → Cytidine [cytosol] + proton [cytosol]

381. Cytidine Transport in via Sodium Symport, periplasmatic
   Cytidine [periplasm] + Sodium [periplasm] → Cytidine [cytosol] + Sodium [cytosol]

382. Clonazepam diffusion extracellular to periplasm
   Clonazepam [extracellular space] ⇌ Clonazepam [periplasm]

383. Deaminated Amiodarone Glucuronide (M14) diffusion extracellular to periplasm
   Deaminated Amiodarone Glucuronide (M14) [extracellular space] ⇌ Deaminated Amiodarone Glucuronide (M14) [periplasm]

384. Glucuronate transport in via proton symport Deaminated Amiodarone Glucuronide (M14), periplasmatic
   Deaminated Amiodarone Glucuronide (M14) [periplasm] + proton [periplasm] → Deaminated Amiodarone Glucuronide (M14) [cytosol] + proton [cytosol]

385. beta-glucuronidase reaction product export Deaminated Amiodarone (M5), periplasmatic
   Deaminated Amiodarone (M5) [cytosol] → Deaminated Amiodarone (M5) [periplasm]

386. Deaminated Amiodarone (M5) diffusion extracellular to periplasm
   Deaminated Amiodarone (M5) [extracellular space] ⇌ Deaminated Amiodarone (M5) [periplasm]

387. 2-deoxyadenosine diffusion extracellular to periplasm
   2-deoxyadenosine [extracellular space] ⇌ 2-deoxyadenosine [periplasm]

388. deoxyadenosine transport in via proton symport reversible, periplasmatic
   2-deoxyadenosine [periplasm] + proton [periplasm] ⇌ 2-deoxyadenosine [cytosol] + proton [cytosol]

389. Diclofenac Acyl Glucuronide diffusion extracellular to periplasm
   Diclofenac Acyl Glucuronide [extracellular space] ⇌ Diclofenac Acyl Glucuronide [periplasm]

390. Glucuronate transport in via proton symport Diclofenac Acyl Glucuronide, periplasmatic
   Diclofenac Acyl Glucuronide [periplasm] + proton [periplasm] → Diclofenac Acyl Glucuronide [cytosol] + proton [cytosol]

391. beta-glucuronidase reaction product export Diclofenac, periplasmatic
   Diclofenac [cytosol] → Diclofenac [periplasm]

392. Diclofenac diffusion extracellular to periplasm
   Diclofenac [extracellular space] ⇌ Diclofenac [periplasm]

393. deoxycholic acid diffusion extracellular to periplasm
   deoxycholic acid [extracellular space] ⇌ deoxycholic acid [periplasm]

394. Deoxycytidine diffusion extracellular to periplasm
   Deoxycytidine [extracellular space] ⇌ Deoxycytidine [periplasm]

395. deoxycytidine transport in via proton symport reversible, periplasmatic
   Deoxycytidine [periplasm] + proton [periplasm] ⇌ Deoxycytidine [cytosol] + proton [cytosol]

396. Di-N-Desethylamiodarone Glucuronide Conjugate (DDEA_Glc)  diffusion extracellular to periplasm
   Di-N-Desethylamiodarone Glucuronide Conjugate (DDEA_Glc) [extracellular space] ⇌ Di-N-Desethylamiodarone Glucuronide Conjugate (DDEA_Glc) [periplasm]

397. Glucuronate transport in via proton symport Di-N-Desethylamiodarone Glucuronide Conjugate (DDEA_Glc), periplasmatic
   Di-N-Desethylamiodarone Glucuronide Conjugate (DDEA_Glc) [periplasm] + proton [periplasm] → Di-N-Desethylamiodarone Glucuronide Conjugate (DDEA_Glc) [cytosol] + proton [cytosol]

398. beta-glucuronidase reaction product export Di-N-Desethylamiodarone (DDEA), periplasmatic
   Di-N-Desethylamiodarone (DDEA) [cytosol] → Di-N-Desethylamiodarone (DDEA) [periplasm]

399. Di-N-Desethylamiodarone (DDEA)  diffusion extracellular to periplasm
   Di-N-Desethylamiodarone (DDEA) [extracellular space] ⇌ Di-N-Desethylamiodarone (DDEA) [periplasm]

400. Desmethylastemozole Glucuronide diffusion extracellular to periplasm
   Desmethylastemozole Glucuronide [extracellular space] ⇌ Desmethylastemozole Glucuronide [periplasm]

401. Glucuronate transport in via proton symport Desmethylastemozole Glucuronide, periplasmatic
   Desmethylastemozole Glucuronide [periplasm] + proton [periplasm] → Desmethylastemozole Glucuronide [cytosol] + proton [cytosol]

402. beta-glucuronidase reaction product export Desmethylastemizole, periplasmatic
   Desmethylastemizole [cytosol] → Desmethylastemizole [periplasm]

403. Desmethylastemizole diffusion extracellular to periplasm
   Desmethylastemizole [extracellular space] ⇌ Desmethylastemizole [periplasm]

404. Gemcitabine diffusion extracellular to periplasm
   Gemcitabine [extracellular space] ⇌ Gemcitabine [periplasm]

405. Cytidine Deaminase (Gemcitabine), periplasmatic
   Gemcitabine + Water + proton → 2,2-Difluorodeoxyuridine + Ammonium  (periplasm)

406. 2,2-Difluorodeoxyuridine diffusion extracellular to periplasm
   2,2-Difluorodeoxyuridine [extracellular space] ⇌ 2,2-Difluorodeoxyuridine [periplasm]

407. glycochenodeoxycholate diffusion extracellular to periplasm
   glycochenodeoxycholate [extracellular space] ⇌ glycochenodeoxycholate [periplasm]

408. Deoxyguanosine diffusion extracellular to periplasm
   Deoxyguanosine [extracellular space] ⇌ Deoxyguanosine [periplasm]

409. deoxyguanosine transport in via proton symport, periplasmatic
   Deoxyguanosine [periplasm] + proton [periplasm] → Deoxyguanosine [cytosol] + proton [cytosol]

410. 2,3-dihydroxicinnamic acid diffusion extracellular to periplasm
   2,3-dihydroxicinnamic acid [extracellular space] ⇌ 2,3-dihydroxicinnamic acid [periplasm]

411. 2,3-dihydroxicinnamic acid transport in via proton symport reversible, periplasmatic
   2,3-dihydroxicinnamic acid [periplasm] + proton [periplasm] ⇌ 2,3-dihydroxicinnamic acid [cytosol] + proton [cytosol]

412. 3-(2,3-Dihydroxyphenyl)propanoate diffusion extracellular to periplasm
   3-(2,3-Dihydroxyphenyl)propanoate [extracellular space] ⇌ 3-(2,3-Dihydroxyphenyl)propanoate [periplasm]

413. 3-(2,3-Dihydroxyphenyl)propanoate transport in via proton symport reversible, periplasmatic
   3-(2,3-Dihydroxyphenyl)propanoate [periplasm] + proton [periplasm] ⇌ 3-(2,3-Dihydroxyphenyl)propanoate [cytosol] + proton [cytosol]

414. Digoxin 16-Glucuronide diffusion extracellular to periplasm
   Digoxin 16-Glucuronide [extracellular space] ⇌ Digoxin 16-Glucuronide [periplasm]

415. Glucuronate transport in via proton symport Digoxin 16-Glucuronide, periplasmatic
   Digoxin 16-Glucuronide [periplasm] + proton [periplasm] → Digoxin 16-Glucuronide [cytosol] + proton [cytosol]

416. beta-glucuronidase reaction product export Digoxin, periplasmatic
   Digoxin [cytosol] → Digoxin [periplasm]

417. Digoxin diffusion extracellular to periplasm
   Digoxin [extracellular space] ⇌ Digoxin [periplasm]

418. Deoxyinosine diffusion extracellular to periplasm
   Deoxyinosine [extracellular space] ⇌ Deoxyinosine [periplasm]

419. deoxyinosine transport in via proton symport, periplasmatic
   Deoxyinosine [periplasm] + proton [periplasm] → Deoxyinosine [cytosol] + proton [cytosol]

420. Deleobuvir Glucuronide diffusion extracellular to periplasm
   Deleobuvir Glucuronide [extracellular space] ⇌ Deleobuvir Glucuronide [periplasm]

421. Glucuronate transport in via proton symport Deleobuvir Glucuronide, periplasmatic
   Deleobuvir Glucuronide [periplasm] + proton [periplasm] → Deleobuvir Glucuronide [cytosol] + proton [cytosol]

422. beta-glucuronidase reaction product export Deleobuvir, periplasmatic
   Deleobuvir [cytosol] → Deleobuvir [periplasm]

423. Deleobuvir diffusion extracellular to periplasm
   Deleobuvir [extracellular space] ⇌ Deleobuvir [periplasm]

424. Dimethylamine diffusion extracellular to periplasm
   Dimethylamine [extracellular space] ⇌ Dimethylamine [periplasm]

425. Dimethylamine transport via proton symport, reversible, periplasmatic
   Dimethylamine [periplasm] + proton [periplasm] ⇌ Dimethylamine [cytosol] + proton [cytosol]

426. Dimethyl sulfoxide diffusion extracellular to periplasm
   Dimethyl sulfoxide [extracellular space] ⇌ Dimethyl sulfoxide [periplasm]

427. Dimethyl sulfide diffusion extracellular to periplasm
   Dimethyl sulfide [extracellular space] ⇌ Dimethyl sulfide [periplasm]

428. beta-glucuronidase reaction product export 5-O-Desmethyl Donepezil, periplasmatic
   5-O-Desmethyl Donepezil [cytosol] → 5-O-Desmethyl Donepezil [periplasm]

429. 5-O-Desmethyl Donepezil diffusion extracellular to periplasm
   5-O-Desmethyl Donepezil [extracellular space] ⇌ 5-O-Desmethyl Donepezil [periplasm]

430. beta-glucuronidase reaction product export 6-O-Desmethyldonepezil, periplasmatic
   6-O-Desmethyldonepezil [cytosol] → 6-O-Desmethyldonepezil [periplasm]

431. 6-O-Desmethyldonepezil diffusion extracellular to periplasm
   6-O-Desmethyldonepezil [extracellular space] ⇌ 6-O-Desmethyldonepezil [periplasm]

432. Donepezil Metabolite M11 diffusion extracellular to periplasm
   Donepezil Metabolite M11 [extracellular space] ⇌ Donepezil Metabolite M11 [periplasm]

433. Glucuronate transport in via proton symport Donepezil Metabolite M11, periplasmatic
   Donepezil Metabolite M11 [periplasm] + proton [periplasm] → Donepezil Metabolite M11 [cytosol] + proton [cytosol]

434. Donepezil Metabolite M12 diffusion extracellular to periplasm
   Donepezil Metabolite M12 [extracellular space] ⇌ Donepezil Metabolite M12 [periplasm]

435. Glucuronate transport in via proton symport Donepezil Metabolite M12, periplasmatic
   Donepezil Metabolite M12 [periplasm] + proton [periplasm] → Donepezil Metabolite M12 [cytosol] + proton [cytosol]

436. Donepezil Metabolite M13 diffusion extracellular to periplasm
   Donepezil Metabolite M13 [extracellular space] ⇌ Donepezil Metabolite M13 [periplasm]

437. Glucuronate transport in via proton symport Donepezil Metabolite M13, periplasmatic
   Donepezil Metabolite M13 [periplasm] + proton [periplasm] → Donepezil Metabolite M13 [cytosol] + proton [cytosol]

438. Donepezil Metabolite M14 diffusion extracellular to periplasm
   Donepezil Metabolite M14 [extracellular space] ⇌ Donepezil Metabolite M14 [periplasm]

439. Glucuronate transport in via proton symport Donepezil Metabolite M14, periplasmatic
   Donepezil Metabolite M14 [periplasm] + proton [periplasm] → Donepezil Metabolite M14 [cytosol] + proton [cytosol]

440. beta-glucuronidase reaction product export Donepezil Metabolite M9, periplasmatic
   Donepezil Metabolite M9 [cytosol] → Donepezil Metabolite M9 [periplasm]

441. Donepezil Metabolite M9 diffusion extracellular to periplasm
   Donepezil Metabolite M9 [extracellular space] ⇌ Donepezil Metabolite M9 [periplasm]

442. Etravarine Dihydroxylated Glucuronide diffusion extracellular to periplasm
   Etravarine Dihydroxylated Glucuronide [extracellular space] ⇌ Etravarine Dihydroxylated Glucuronide [periplasm]

443. Glucuronate transport in via proton symport Etravarine Dihydroxylated Glucuronide, periplasmatic
   Etravarine Dihydroxylated Glucuronide [periplasm] + proton [periplasm] → Etravarine Dihydroxylated Glucuronide [cytosol] + proton [cytosol]

444. beta-glucuronidase reaction product export Etravarine Dihydroxylated (M4  M5  M6), periplasmatic
   Etravarine Dihydroxylated (M4, M5, M6) [cytosol] → Etravarine Dihydroxylated (M4, M5, M6) [periplasm]

445. Etravarine Dihydroxylated (M4, M5, M6) diffusion extracellular to periplasm
   Etravarine Dihydroxylated (M4, M5, M6) [extracellular space] ⇌ Etravarine Dihydroxylated (M4, M5, M6) [periplasm]

446. Dihydroxyvoriconazole Glucuronide diffusion extracellular to periplasm
   Dihydroxyvoriconazole Glucuronide [extracellular space] ⇌ Dihydroxyvoriconazole Glucuronide [periplasm]

447. Glucuronate transport in via proton symport Dihydroxyvoriconazole Glucuronide, periplasmatic
   Dihydroxyvoriconazole Glucuronide [periplasm] + proton [periplasm] → Dihydroxyvoriconazole Glucuronide [cytosol] + proton [cytosol]

448. beta-glucuronidase reaction product export Dihydroxyvoriconazole, periplasmatic
   Dihydroxyvoriconazole [cytosol] → Dihydroxyvoriconazole [periplasm]

Subsystem: Transport, periplasmatic